blankName (saracardoso/Metabolic_Models): O-glycan metabolism
Organism: Homo sapiens
19 reactions and 33 genes.

reaction | equation | compartment | EC | gene rule | PMID
MAR07197 | [protein] + serine -> [protein]-L-serine + H2O | cytosol | - | - | - Closed in the default model.
MAR07436 | [protein]-L-serine + UDP-N-acetyl-D-galactosamine -> H+ + Tn-antigen + UDP | Golgi apparatus | 2.4.1.41 | GALNT16 or GALNTL5 or GALNT7 or GALNT18 or GALNT3 or GALNT12 or GALNT8 or GALNT15 or GALNT5 or GALNT6 or GALNT1 or GALNT2 or GALNT13 or GALNT14 or GALNT10 or GALNTL6 or GALNT11 or GALNT9 or GALNT17 or GALNT4 or POC1B-GALNT4 | -
MAR07174 | Tn-antigen + UDP-N-acetylglucosamine -> core 3 + H+ + UDP | Golgi apparatus | 2.4.1.147 | B3GNT6 | - Closed in the default model.
MAR07175 | core 3 + UDP-N-acetylglucosamine -> core 4 + H+ + UDP | Golgi apparatus | 2.4.1.148 | GCNT3 or B3GNT6 | - Closed in the default model.
MAR07180 | Tn-antigen + UDP-N-acetylglucosamine -> G00031 + H+ + UDP | Golgi apparatus | 2.4.1.102 | GCNT3 or GCNT4 or GCNT1 | - Closed in the default model.
MAR07181 | G00031 + UDP-galactose -> G00032 + H+ + UDP | Golgi apparatus | 2.4.1.- | B4GALT5 | - Closed in the default model.
MAR07183 | CMP-N-acetylneuraminate + Tn-antigen -> CMP + H+ + sialyl-Tn antigen | Golgi apparatus | 2.4.99.3 | ST6GALNAC1 | -
MAR07438 | Tn-antigen + UDP-galactose -> H+ + T-antigen + UDP | Golgi apparatus | 2.4.1.122 | C1GALT1 or C1GALT1C1 | - Closed in the default model.
MAR07171 | CMP-N-acetylneuraminate + T-antigen -> CMP + H+ + sialyl-T antigen | Golgi apparatus | 2.4.99.4 | ST3GAL1 or ST3GAL4 or ST3GAL2 | - Closed in the default model.
MAR07172 | CMP-N-acetylneuraminate + sialyl-T antigen -> CMP + disialyl-T antigen + H+ | Golgi apparatus | 2.4.99.3 | ST6GALNAC1 | - Closed in the default model.
MAR07440 | T-antigen + UDP-N-acetylglucosamine -> core 2 + H+ + UDP | Golgi apparatus | 2.4.1.102 | GCNT3 or GCNT4 or GCNT1 | - Closed in the default model.
MAR08255 | core 2 + UDP-N-acetylglucosamine -> glcnac-alpha-1,4-core 2 + H+ + UDP | Golgi apparatus | 2.4.1.- | A4GNT | - Closed in the default model.
MAR08254 | T-antigen + UDP-N-acetylglucosamine -> glcnac-alpha-1,4-core 1 + H+ + UDP | Golgi apparatus | 2.4.1.- | A4GNT | - Closed in the default model.
MAR08256 | Tn-antigen + UDP-N-acetyl-D-galactosamine -> core 5 + H+ + UDP | Golgi apparatus | - | - | - Closed in the default model.
MAR08257 | Tn-antigen + UDP-N-acetylglucosamine -> core 6 + H+ + UDP | Golgi apparatus | - | GCNT1 | - Closed in the default model.
MAR08258 | core 6 + UDP-galactose -> F1alpha + H+ + UDP | Golgi apparatus | - | - | - Closed in the default model.
MAR08260 | Tn-antigen + UDP-N-acetyl-D-galactosamine -> core 7 + H+ + UDP | Golgi apparatus | - | - | - Closed in the default model.
MAR08261 | Tn-antigen + UDP-galactose -> core 8 + H+ + UDP | Golgi apparatus | - | - | - Closed in the default model.
Galnac Transferase, Golgi Apparatus | UDP-N-acetyl-D-galactosamine + Protein-Linked Serine Or Threonine Residue (O-Glycosylation Site) -> H+ + Tn-antigen + UDP | Golgi apparatus | 2.4.1.41 | GALNT7 or GALNT3 or GALNT12 or GALNT8 or GALNT15 or GALNT5 or GALNT6 or GALNT1 or GALNT2 or GALNT13 or GALNT14 or GALNT10 or GALNT11 or GALNT9 or GALNT4 | 10767557, 12417297, 12507512, 12634319, 15147861, 9765313